# Vitamin B6 metabolism - Methanosarcina barkeri Wiesmoor
KEGG pathway mbw00750
Organism: Methanosarcina barkeri Wiesmoor (Prokaryotes > Archaea > Methanobacteriota > Methanosarcina)
Genes are placed on KEGG's reference pathway by orthology. The organism may not use every step.
Class: Metabolism > Metabolism of cofactors and vitamins

## Reactions
2-Oxo-3-hydroxy-4-phosphobutanoate <=> O-Phospho-4-hydroxy-L-threonine. O-Phospho-4-hydroxy-L-threonine + 2-Oxoglutarate <=> 2-Oxo-3-hydroxy-4-phosphobutanoate + L-Glutamate (R05085, EC 2.6.1.52). Catalysed by phosphoserine aminotransferase: MSBRW_3430.
D-Ribose 5-phosphate + D-Glyceraldehyde 3-phosphate + L-Glutamine => Pyridoxal phosphate. D-Ribose 5-phosphate + D-Glyceraldehyde 3-phosphate + L-Glutamine <=> Pyridoxal phosphate + L-Glutamate + 3 H2O + Orthophosphate (R10089, EC 4.3.3.6). Catalysed by pyridoxal 5'-phosphate synthase pdxS subunit: MSBRW_1152; pyridoxal 5'-phosphate synthase pdxT subunit: MSBRW_1153.
O-Phospho-4-hydroxy-L-threonine => 4-Hydroxy-L-threonine. O-Phospho-4-hydroxy-L-threonine + H2O <=> 4-Hydroxy-L-threonine + Orthophosphate (R05086, EC 4.2.3.1). Catalysed by threonine synthase: MSBRW_2688.

## Modules complete in this genome
Pyridoxal phosphate biosynthesis, R5P + glyceraldehyde-3P + glutamine => pyridoxal-P (M00916)
